Methylococcus_capsulatus_Bath-GEM_v1.0 (Riemer1818/cattlelyst_models_2021): Histidine metabolism
Organism: Methylococcus capsulatus str. Bath
11 reactions and 13 genes.
The model file names no subsystems; reactions are grouped by the subsystem or pathway that their identifiers have in BiGG, VMH, KEGG or MetaCyc, so a group may be only a fragment of its pathway.

reaction | equation | compartment | EC | gene rule | PMID
Phosphoribosylpyrophosphate synthetase | ATP + D-ribose 5-phosphate -> AMP + H(+) + 5-phosphoribosyl diphosphate | cytosol | 2.7.6.1 | MCA_RS05175 or MCA_RS08445 | -
ATP phosphoribosyltransferase | ATP + 5-phosphoribosyl diphosphate -> diphosphate(3-) + 1-(5-phospho-D-ribosyl)-ATP | cytosol | 2.4.2.17 | hisG or MCA_RS09685 | -
Phosphoribosyl-ATP pyrophosphatase | H2O + 1-(5-phospho-D-ribosyl)-ATP -> H(+) + diphosphate(3-) + 1-(5-phosphoribosyl)-5'-AMP | cytosol | 3.6.1.31 | MCA_RS13710 | -
Phosphoribosyl-AMP cyclohydrolase | H2O + 1-(5-phosphoribosyl)-5'-AMP -> 1-(5-phospho-D-ribosyl)-5-[(5-phospho-D-ribosylamino)methylideneamino]imidazole-4-carboxamide(4-) | cytosol | 3.5.4.19 | hisI | -
1-(5-phosphoribosyl)-5-[(5-phosphoribosylamino)methylideneamino)imidazole-4-carboxamide isomerase | 1-(5-phospho-D-ribosyl)-5-[(5-phospho-D-ribosylamino)methylideneamino]imidazole-4-carboxamide(4-) -> 5-[(5-phospho-1-deoxy-D-ribulos-1-ylimino)methylamino]-1-(5-phospho-D-ribosyl)imidazole-4-carboxamide | cytosol | 5.3.1.16 | hisA or MCA_RS14035 | -
Imidazole-glycerol-3-phosphate synthase | L-glutamine zwitterion + 5-[(5-phospho-1-deoxy-D-ribulos-1-ylimino)methylamino]-1-(5-phospho-D-ribosyl)imidazole-4-carboxamide -> 5-amino-1-(5-phospho-D-ribosyl)imidazole-4-carboxamide(2-) + D-erythro-1-(imidazol-4-yl)glycerol 3-phosphate(2-) + L-glutamate + H(+) | cytosol | 2.4.2.-, 4.1.3.-, 4.3.2. | hisF or hisH | -
Imidazoleglycerol-phosphate dehydratase | D-erythro-1-(imidazol-4-yl)glycerol 3-phosphate(2-) -> H2O + 3-(imidazol-4-yl)-2-oxopropyl phosphate(2-) | cytosol | 4.2.1.19 | hisB | -
Histidinol-phosphate transaminase | L-glutamate + 3-(imidazol-4-yl)-2-oxopropyl phosphate(2-) -> 2-oxoglutarate + L-histidinol phosphate(1-) | cytosol | 2.6.1.9 | hisC or hisC | -
HISTP GAPFILLING c | H2O + L-histidinol phosphate(1-) -> L-histidinol(1+) + phosphate | cytosol | - | - | -
HISTD GAPFILLING c | H2O + L-histidinol(1+) + 2 NAD(+) -> 3 H(+) + L-histidine zwitterion + 2 NADH(2-) | cytosol | - | - | -
Histidine decarboxylase | H(+) + L-histidine zwitterion -> CO(2) + histaminium | cytosol | 4.1.1.22, 4.1.1.28 | MCA_RS11300 | -